Transport, periplasmatic in an organism or community that the file does not name
Subsystem of 43142 (SBRG/Pseudomonas_putida_GEMs), a genome-scale metabolic model of an organism or community that the file does not name. It holds 3 reactions and 3 genes.
The model file names no subsystems; reactions are grouped by the subsystem or pathway that their identifiers have in BiGG, VMH, KEGG or MetaCyc, so a group may be only a fragment of its pathway.

1. sodium proton antiporter HNA is 11 periplasm (NAt3_1pp)
   H+ [compartment p] + Sodium [cytosol] <=> H+ [cytosol] + Sodium [compartment p]
   Genes: PP_1587 or PP_4974

2. Phenylacetic acid transport via outer membrane porin (PACtex)
   Phenylacetic acid [extracellular space] <=> Phenylacetic acid [compartment p]
   Genes: PP_3271

3. uridine transport in via proton symport reversible periplasm (URIt2rpp)
   H+ [compartment p] + Uridine [compartment p] <=> H+ [cytosol] + Uridine [cytosol]

Genes: PP_1587, PP_4974, PP_3271